Model Exported from COBRA Toolbox (LucianaMartins26/DielModels): Reactions with no subsystem
Organism: an organism or community that the file does not name
173 reactions and 601 genes.

1. RK0002
   22alpha_Hydroxy_5alpha_campestan_3_one ⇌ 3_epi_6_Deoxocathasterone  (cytosol)

2. RK0004
   3 ADP + 3 Orthophosphate + 7 Photon → 3 ATP  (cytosol)
   Genes: (102577864 and 4099984) or (102582778 and 102591413) or (102599894 and 102603549 and 102584460) or 4099854 or 102577449

3. RK0005
   9 H2O + 7 NADP+ + 9 ADP + 9 Orthophosphate + 28 Photon → 7 H+ + 7 NADPH + 9 ATP + 7 Oxygen  (cytosol)
   Genes: (102579187 and 102579393 and 102583485 and 102591399) or (102577864 and 4099984) or (102582778 and 102591413) or (102599894 and 102603549 and 102584460) or 4099854 or 102577449

4. rxn07706 (R07916)
   2 Geranylgeranyl diphosphate → 2 Diphosphate + Phytoene  (cytosol)

5. cysteine synthase (Thiosulfate) (R04859)
   H+ + O_Acetyl_L_serine + Thiosulfate + Thioredoxin ⇌ L_Cysteine + Acetate + Sulfite + Thioredoxin disulfide  (cytosol)
   Genes: (102603277 and 102592568 and 102601819 and 102602372 and 102592225 and 102585362 and 102602714 and 102577740 and 102577558) or (102601315 and 102604154)

6. N-acetyl-L-cysteine-S-conjugate amidohydrolase (carboxylate-forming) (R10553)
   H2O + S_Substituted N_acetyl_L_cysteine ⇌ Acetate + S_Substituted L_cysteine  (cytosol)
   Genes: 102590216 and 102593106

7. (Z)-phenylacetaldehyde-oxime,NADPH:oxygen oxidoreductase (addingcysteine) (R08653)
   H+ + NADPH + Oxygen + L_Cysteine + (Z)_Phenylacetaldehyde oxime ⇌ 2 H2O + NADP+ + S_(Phenylacetothiohydroximoyl)_L_cysteine  (cytosol)

8. (Z)-4-hydroxyphenylacetaldehyde-oxime,NADPH:oxygen oxidoreductase(adding cysteine) (R08659)
   H+ + NADPH + Oxygen + (Z)_4_Hydroxyphenylacetaldehyde oxime + L_Cysteine → 2 H2O + NADP+ + S_(Hydroxyphenylacetothiohydroximoyl)_L_cysteine  (cytosol)

9. O-Succinyl-L-homoserine succinate-lyase (adding cysteine) (R02508)
   L_Cysteine + O_Succinyl_L_homoserine ⇌ Succinate + L_Cystathionine  (cytosol)
   Genes: 102577457 and 102577796 and 102601571

10. RBS01
   0.39 L_Glutamate + 0.107 L_Alanine + ATP + 0.162 L_Aspartate + 0.35 L_Glutamine + 0.39 L_Asparagine + 0.0028 UTP + 0.01 L_Proline + 0.002 L_Methionine + 0.0039 GTP + 0.03 L_Tyrosine + 0.21 L_Serine + 0.024 L_Cysteine + Hexadecanoic acid + 0.053 alpha_D_Glucose + 0.0032 CTP + 0.08 L_Phenylalanine + 0.14 Glycine + 0.086 L_Threonine + 0.04 L_Tryptophan + 0.282 D_Xylose + 0.048 Coniferyl alcohol + 0.056 Sinapyl alcohol + 0.04 4_Coumaryl alcohol + 0.0027 dATP + 0.00166 dGTP + 0.0028 dTTP + 0.0018 dCTP + 0.053 beta_D_Fructose + 0.14 L_Leucine + 0.1 L_Valine + 0.06 L_Isoleucine + 0.001 L_Lysine + 0.096 Sucrose + 0.305 Cellulose + 0.265 starch → 30 ADP + 30 Orthophosphate + Biomass  (cytosol)

11. R10826
   NADP+ + Very_long_chain (3R)_3_hydroxyacyl_CoA ⇌ H+ + NADPH + Very_long_chain 3_oxoacyl_CoA  (cytosol)
   Genes: 102588615 and 102596383

12. R10825
   Malonyl_CoA + Very_long_chain acyl_CoA ⇌ CO2 + CoA + Very_long_chain 3_oxoacyl_CoA  (cytosol)
   Genes: 102606072 and 102603796 and 102584033 and 102596949 and 102594691 and 102603922 and 102593540 and 102600830 and 102579394 and 102579720 and 102590104 and 102580517 and 102581538 and 102605420 and 102580961 and 102594358 and 102599412 and 102580867 and 102581202 and 102593970 and 102593322 and 107061579

13. R10827
   Very_long_chain (3R)_3_hydroxyacyl_CoA ⇌ H2O + Very_long_chain trans_2,3_dehydroacyl_CoA  (cytosol)
   Genes: 102586361 and 102591777

14. R10828
   NADP+ + Very_long_chain acyl_CoA ⇌ H+ + NADPH + Very_long_chain trans_2,3_dehydroacyl_CoA  (cytosol)
   Genes: 102599277 and 102581846 and 102600822

15. L-phenylalanine,NADPH:oxygen oxidoreductase (N-hydroxylating,decarboxylating) (R08652)
   2 H+ + 2 NADPH + 2 Oxygen + L_Phenylalanine ⇌ 3 H2O + 2 NADP+ + CO2 + (Z)_Phenylacetaldehyde oxime  (cytosol)
   Genes: 102597216 and 102599701 and 102605603 and 102605273 and 102593505

16. R10851
   NADP+ + L_Allothreonine ⇌ H+ + NADPH + L_2_Amino_3_oxobutanoic acid  (cytosol)

17. RK0006
   H2O + ATP ⇌ ADP + Orthophosphate  (cytosol)

18. RK0008
   NADH ⇌ NAD+ + H+  (cytosol)

19. rxn02260 (R03157)
   ADP + Orthophosphate + 3_Hydroxypropionyl_CoA ⇌ ATP + CoA + 3_Hydroxypropanoate  (cytosol)

20. glutathione:NAD+ oxidoreductase (R00094)
   NAD+ + 2 Glutathione ⇌ NADH + H+ + Glutathione disulfide  (cytosol)
   Genes: 102581092 and 102588189

21. Dihydrolipoamide:NAD+ oxidoreductase (R01698)
   NAD+ + Dihydrolipoamide ⇌ NADH + H+ + Lipoamide  (cytosol)
   Genes: 102602804 and 102599296 and 102605442 and 102577866 and 107062163

22. rxn01952 (R02706)
   Orthophosphate + N_Acetyl_D_mannosamine ⇌ H2O + N_Acetyl_D_mannosamine 6_phosphate  (cytosol)

23. dTDPglucose 4-epimerase (R02984)
   dTDP_glucose ⇌ dTDP_galactose  (cytosol)
   Genes: 102577764 and 102577748 and 102580464

24. ATP:L-methione S-adenosyltransferase (R04771)
   H2O + ATP + L_Selenomethionine ⇌ Diphosphate + Orthophosphate + Se_Adenosylselenomethionine  (cytosol)
   Genes: 102578902 and 102588511 and 102591461 and 102586863

25. rxn06818 (R04939)
   Se_Adenosylselenomethionine + R ⇌ Se_Adenosyl_L_selenohomocysteine + CH3_R  (cytosol)
   Genes: 102580690 and 102603182 and 102598737

26. Se-Adenosylselenohomocysteine hydrolase (R04936)
   H2O + Se_Adenosyl_L_selenohomocysteine ⇌ Adenosine + Selenohomocysteine  (cytosol)
   Genes: 102582199 and 102601997

27. rxn03282 (R04805)
   NAD+ + 3alpha,7alpha,26_Trihydroxy_5beta_cholestane ⇌ NADH + H+ + 3alpha,7alpha_Dihydroxy_5beta_cholestan_26_al  (cytosol)
   Genes: 102599478 and 102585018

28. 3alpha,7alpha-Dihydroxy-5beta-cholestan-26-al:NAD+ oxidoreductase (R04506)
   H2O + NAD+ + 3alpha,7alpha_Dihydroxy_5beta_cholestan_26_al ⇌ NADH + H+ + 3alpha,7alpha_Dihydroxy_5beta_cholestanate  (cytosol)
   Genes: (102591315 and 102591095 and 102587253 and 102601322 and 102588058 and 102597448 and 102594797 and 102596127) or 102598345

29. rxn03338 (R04885)
   CO2 + 5,6_Dihydroxyindole ⇌ 2_Carboxy_2,3_dihydro_5,6_dihydroxyindole  (cytosol)

30. ATP:adenylylsulfate 3'-phosphotransferase (R04928)
   ATP + Adenylylselenate ⇌ ADP + 3'_Phosphoadenylylselenate  (cytosol)
   Genes: (102602393 and 102594640 and 102588333) or (102593763 and 102593050 and 102593381)

31. (5-Glutamyl)-peptide:amino-acid 5-glutamyltransferase (R04935)
   (5_L_Glutamyl)_peptide + Se_Methyl_L_selenocysteine ⇌ Peptide + gamma_Glutamyl_Se_methylselenocysteine  (cytosol)

32. R05923
   Phosphatidylethanolamine + (GlcN)1(Ino(acyl)-P)1(Man)4(EtN)1(P)1 ⇌ Diacylglycerol + (GlcN)1(Ino(acyl)-P)1(Man)4(EtN)2(P)2  (cytosol)
   Genes: (102585809 and 102589397) or 102595821

33. UDP-glucose:hydroquinone-O-b-D-glucosyltransferase (R06015)
   GDP_L_fucose + (GlcNAc)4(Man)3(Asn)1 ⇌ GDP + (GlcNAc)4(LFuc)1(Man)3(Asn)1  (cytosol)
   Genes: 102599085 and 102592560

34. Lactose galactohydrolase (R06114)
   H2O + Lactose ⇌ D_Glucose + D_Galactose  (cytosol)
   Genes: 102585159

35. Cyanoglycoside glucohydrolase (R04949)
   H2O + Cyanoglycoside ⇌ Cyanohydrin + D_Glucose  (cytosol)
   Genes: (102597190 and 102601570 and 102606299 and 102603190 and 102587220 and 102585327 and 102602430 and 102593844 and 102588295 and 102580126) or (102583088 and 102587222 and 102592848 and 102586879 and 102586545 and 102599864 and 102584844 and 102593436 and 102602599 and 102593011) or (102588353 and 102588686 and 102579818 and 102605187 and 102604517 and 102584301 and 102589015 and 102582742 and 107060801 and 102582394 and 102591084)

36. UDPglucose:(S)-4-hydroxymandelonitrile beta-D-glucosyltransferase (R04948)
   UDP_glucose + Cyanohydrin ⇌ UDP + Cyanoglycoside  (cytosol)

37. Cyanohydrin benzaldehyde-lyase (R01409)
   Cyanohydrin ⇌ Aldehyde + Cyanide ion  (cytosol)
   Genes: 102580581

38. Cyanohydrin benzaldehyde-lyase (R02811)
   Cyanohydrin ⇌ Cyanide ion + Ketone  (cytosol)
   Genes: 102580581

39. rxn11673 (R06585)
   H+ + NADPH + Oxygen + N_Hydroxy_L_tyrosine ⇌ 2 H2O + NADP+ + CO2 + (Z)_4_Hydroxyphenylacetaldehyde oxime  (cytosol)

40. (E)-octaprenyl-diphosphate:isopentenyl-diphosphate (R07267)
   Isopentenyl diphosphate + all_trans_Octaprenyl diphosphate ⇌ Diphosphate + all_trans_Nonaprenyl diphosphate  (cytosol)
   Genes: 102593674

41. R08717
   H2O + (GlcNAc)1(Man)3 ⇌ D_Mannose + (GlcNAc)1(Man)2  (cytosol)

42. R08718_c (R08718)
   H2O + (GlcNAc)1(Man)2 ⇌ D_Mannose + (GlcNAc)1(Man)1  (cytosol)

43. Os03g0599800 protein (R09009)
   UDP_L_arabinose ⇌ UDP_L_arabinofuranose  (cytosol)
   Genes: 102601908 and 102584052 and 102591845 and 102602978 and 102599359 and 102589020 and 102600369

44. acyl-ACP:sn-glycerol-3-phosphate 1-O-acyltransferase (R09380)
   sn_Glycerol 3_phosphate + Acyl_[acyl_carrier protein] ⇌ Acyl_carrier protein + 1_Acyl_sn_glycerol 3_phosphate  (cytosol)
   Genes: 102582761 or (102587238 and 102604036) or (102586407 and 102604721 and 102598882 and 102588361 and 102587518 and 102603688)

45. acyl-ACP:1-acyl-sn-glycerol-3-phosphate 2-O-acyltransferase (R09381)
   1_Acyl_sn_glycerol 3_phosphate + Acyl_[acyl_carrier protein] ⇌ Acyl_carrier protein + Phosphatidate  (cytosol)
   Genes: 102588112 or (102595519 and 102595647) or (102606352 and 102586748 and 102596518) or (102591458 and 102584519 and 102596950)

46. (Deoxyribonucleotide)n:5'-phospho-(deoxyribonucleotide)m ligase (AMP-forming) (R00381)
   ATP + DNA(n) + 5'_Phospho_DNA(m) ⇌ AMP + Diphosphate + DNA(n+m)  (cytosol)
   Genes: (102604298 and 102603887) or 102578397

47. (Deoxyribonucleotide)n:5'-phospho-(deoxyribonucleotide)m ligase (AMP-forming, NMN-forming) (R00382)
   NAD+ + DNA(n) + 5'_Phospho_DNA(m) ⇌ AMP + Nicotinamide D_ribonucleotide + DNA(n+m)  (cytosol)
   Genes: 102604298 and 102603887

48. R10822
   ADP + DNA(n) + 5'_Phospho_DNA(m) ⇌ AMP + Orthophosphate + DNA(n+m)  (cytosol)
   Genes: 102604298 and 102603887

49. R10823
   GTP + DNA(n) + 5'_Phospho_DNA(m) ⇌ Diphosphate + GMP + DNA(n+m)  (cytosol)
   Genes: 102604298 and 102603887

50. S-Adenosyl-L-methionine:tRNA (guanine-N1-)-methyltransferase (R00597)
   S_Adenosyl_L_methionine + tRNA guanine ⇌ S_Adenosyl_L_homocysteine + tRNA containing N1_methylguanine  (cytosol)
   Genes: 102585129 and 102602194

51. S-Adenosyl-L-methionine:mRNA (guanine-N7-)-methyltransferase (R03805)
   H+ + S_Adenosyl_L_methionine + G(5')pppPur_mRNA ⇌ S_Adenosyl_L_homocysteine + m7G(5')pppR_mRNA  (cytosol)
   Genes: 102602590 and 102582805 and 102580566

52. S-Adenosyl-L-methionine:histone-L-lysine N6-methyltransferase (R03938)
   S_Adenosyl_L_methionine + Histone_L_lysine ⇌ S_Adenosyl_L_homocysteine + Histone N6_methyl_L_lysine  (cytosol)
   Genes: (102601580 and 102587095 and 102599225 and 102596505 and 102578708 and 102579046 and 102589438 and 102592451 and 102589764 and 102593293 and 107058854 and 107058855) or (102585737 and 102599524 and 107057890) or (102592748 and 102598283 and 102584332)

53. S-adenosyl-L-methionine:rRNA (adenine-N6-)-methyltransferase (R07232)
   S_Adenosyl_L_methionine + Adenine in rRNA ⇌ S_Adenosyl_L_homocysteine + rRNA containing N6_methyladenine  (cytosol)
   Genes: 102601562

54. S-adenosyl-L-methionine:tRNA(Phe) {7-[(3S)-3-amino-3-carboxypropyl]wyosine37-O}-methyltransferase (R10586)
   S_Adenosyl_L_methionine + 7_[(3S)_(3_Amino_3_carboxypropyl)]wyosine in tRNA(Phe) ⇌ S_Adenosyl_L_homocysteine + 7_[(3S)_3_Amino_3_(methoxycarbonyl)propyl]wyosine in tRNA(Phe)  (cytosol)
   Genes: 102598619

55. S-adenosyl-L-methionine:tRNA(Phe) {7-[(3S)-3-amino-3-(methoxycarbonyl)propyl]wyosine37-N}-methyltransferase (carbon dioxide-adding) (R10587)
   CO2 + S_Adenosyl_L_methionine + 7_[(3S)_3_Amino_3_(methoxycarbonyl)propyl]wyosine in tRNA(Phe) ⇌ S_Adenosyl_L_homocysteine + Wybutosine in tRNA(Phe)  (cytosol)
   Genes: 102598619

56. R10649
   2 S_Adenosyl_L_methionine + Sulfur donor + N6_L_Threonylcarbamoyladenine in tRNA ⇌ L_Methionine + 5'_Deoxyadenosine + S_Adenosyl_L_homocysteine + 2_Methylthio_N6_L_threonylcarbamoyladenine in tRNA  (cytosol)
   Genes: 102597096

57. R10650
   S_Adenosyl_L_methionine + Sulfur donor + N6_L_Threonylcarbamoyladenine in tRNA ⇌ L_Methionine + 5'_Deoxyadenosine + 2_Thio_N6_L_threonylcarbamoyladenine in tRNA  (cytosol)

58. S-adenosyl-L-methionine:rRNA (adenine-N6-)-dimethyltransferase (R10716)
   2 S_Adenosyl_L_methionine + Adenine in rRNA ⇌ 2 S_Adenosyl_L_homocysteine + N6_Dimethyladenine in rRNA  (cytosol)
   Genes: 102605279 and 102598434

59. R10806
   S_Adenosyl_L_methionine + Protein glutamine ⇌ S_Adenosyl_L_homocysteine + Protein N5_methyl_L_glutamine  (cytosol)
   Genes: 102587691

60. R11165
   4 S_Adenosyl_L_methionine + Peptide 2_(3_carboxy_3_aminopropyl)_L_histidine ⇌ 4 S_Adenosyl_L_homocysteine + Peptide diphthine methyl ester  (cytosol)
   Genes: 102593085

61. R11166
   H2O + Peptide diphthine methyl ester ⇌ Methanol + Peptide diphthine  (cytosol)
   Genes: 102597088

62. Hydorogen-peroxide:hydrogen-peroxide oxidoreductase (R00602)
   Hydrogen peroxide + Methanol → 2 H2O + Formaldehyde  (cytosol)
   Genes: (102606008 and 102595940 and 102587618 and 102594314 and 102598276 and 102581043 and 102596217 and 102586311 and 102602226 and 102578391 and 102580657 and 102586957 and 102587612 and 102590326 and 102601994 and 102597303 and 102593546 and 102585990 and 102586327 and 102604601 and 102592844 and 102591823 and 102602103 and 102585502 and 102591916 and 102588377 and 102600390 and 102581939 and 102581969 and 102592332 and 102590031 and 102578144 and 102601606 and 102597050 and 102587127 and 102602247 and 102581076 and 102585258 and 102596033 and 102599828 and 102578497 and 102578844 and 102592222 and 102595116 and 102598634 and 102606159 and 102580868 and 102581336 and 102596274 and 102597272 and 102589695 and 102590030 and 102593714 and 102596602 and 102599553 and 102587234 and 102584546 and 102604048 and 102592830 and 102603002 and 102591535 and 102580092 and 102605677 and 102588249 and 102590446 and 102582282 and 102595823 and 102599501 and 102603430 and 102589372 and 102603099 and 102592018 and 102604538 and 102585597 and 102595600 and 102594073 and 102593430 and 102593757 and 102588050 and 102590852 and 102592433 and 102593660 and 102592776 and 102582401 and 102592099 and 102593113 and 102578600 and 102602219 and 102593508 and 102586652 and 102587638 and 102587115 and 102597489 and 102594431 and 102587446 and 102581669 and 102583921 and 102577694 and 102605292 and 102593639 and 102591445 and 102593170 and 102597377 and 102587386 and 102585345 and 107059354 and 107059468 and 102582765 and 102594915 and 107057931 and 107057932 and 107057722 and 107058030 and 102587355 and 107058562 and 107058565 and 107057699 and 107057716 and 107063518) or (102598238 and 102577720 and 102577441) or 102604099

63. methylamine:oxygen oxidoreductase (deaminating) (copper-containing) (R06154)
   H2O + Oxygen + Methylamine ⇌ NH3 + Hydrogen peroxide + Formaldehyde  (cytosol)
   Genes: 102591556 and 102600413 and 102605322 and 102584319 and 102586593 and 102578904 and 102580758 and 102586410 and 102603512 and 102583802 and 102581835

64. Diphthine:ammonia ligase (ADP-forming) (R03613)
   NH3 + H+ + ATP + Peptide diphthine ⇌ AMP + Diphosphate + Peptide diphthamide  (cytosol)
   Genes: 102584229

65. R11216
   S_Adenosyl_L_methionine + Protein_L_arginine ⇌ S_Adenosyl_L_homocysteine + Protein N(omega)_methyl_L_arginine  (cytosol)
   Genes: 102597573 or (102604413 and 102588128) or (102585349 and 102585842 and 102597513) or 102588349 or 102597483 or 102595431

66. R11217
   S_Adenosyl_L_methionine + Protein N(omega)_methyl_L_arginine ⇌ S_Adenosyl_L_homocysteine + Protein N(omega),N(omega)_dimethyl_L_arginine  (cytosol)
   Genes: (102604413 and 102588128) or (102585349 and 102585842 and 102597513) or 102588349 or 102597483

67. R11219
   2 S_Adenosyl_L_methionine + Protein_L_arginine ⇌ 2 S_Adenosyl_L_homocysteine + Protein N(omega),N(omega)_dimethyl_L_arginine  (cytosol)
   Genes: (102604413 and 102588128) or (102585349 and 102585842 and 102597513) or 102588349 or 102597483

68. R11218
   S_Adenosyl_L_methionine + Protein N(omega)_methyl_L_arginine ⇌ S_Adenosyl_L_homocysteine + Protein N(omega),N(omega)'_dimethyl_L_arginine  (cytosol)
   Genes: 102597573

69. R11220
   2 S_Adenosyl_L_methionine + Protein_L_arginine ⇌ 2 S_Adenosyl_L_homocysteine + Protein N(omega),N(omega)'_dimethyl_L_arginine  (cytosol)
   Genes: 102597573

70. R11221
   S_Adenosyl_L_methionine + Protein_L_arginine ⇌ S_Adenosyl_L_homocysteine + Protein N5_methyl_L_arginine  (cytosol)
   Genes: 102604578

71. R10815
   H2O + m7G(5')pppR_mRNA ⇌ N7_Methylguanosine 5'_diphosphate + 5'_Phospho_[mRNA]  (cytosol)
   Genes: 102585242

72. L-Histidinol:NAD+ oxidoreductase (R01158)
   H2O + 2 NAD+ + L_Histidinol → 2 NADH + 2 H+ + L_Histidine  (cytosol)
   Genes: 102590460

73. citrate hydro-lyase (R01324)
   Citrate ⇌ Isocitrate  (cytosol)
   Genes: 102579951 and 102589351 and 102587698

74. Acyl-[acyl-carrier protein]:NADP+ oxidoreductase (A-specific) (R01404)
   NADP+ + Acyl_[acyl_carrier protein] ⇌ H+ + NADPH + trans_2,3_Dehydroacyl_[acyl_carrier protein]  (cytosol)
   Genes: 102606380 and 102593496

75. 3-Phospho-D-glyceroyl phosphate phosphohydrolase (R01515)
   H2O + 3_Phospho_D_glyceroyl phosphate ⇌ Orthophosphate + 3_Phospho_D_glycerate  (cytosol)
   Genes: 102603974

76. R02334
   H2O ⇌ Chitobiose  (cytosol)
   Genes: 102577789 and 102589117 and 102580398 and 102588791 and 102589443 and 102590998 and 102587337 and 102599450 and 102600109 and 102583127 and 102589707 and 102590039 and 102591716 and 102589770 and 102590097 and 102583535 and 102580604 and 102579092 and 102590164 and 107059447 and 102580741 and 107059944 and 102592970

77. rxn02425 (R03383)
   ATP + CoA + Methylmalonate ⇌ AMP + Diphosphate + (R)_Methylmalonyl_CoA  (cytosol)
   Genes: 102592845

78. NADH:(quinone-acceptor) oxidoreductase (R03643)
   NADH + H+ + Vitamin K ⇌ NAD+ + Reduced Vitamin K  (cytosol)
   Genes: 102585783 and 102579633 and 102587173 and 102601409 and 102602407 and 102596872 and 102598041

79. tRNA-guanine:queuine tRNA-ribosyltransferase (R03789)
   tRNA guanine + Queuine ⇌ Guanine + tRNA queuine  (cytosol)
   Genes: 102587790 or 102587571

80. tRNA-guanosine34:7-aminomethyl-7-carbaguanine tRNA-D-ribosyltransferase (R10209)
   tRNA guanine + 7_Aminomethyl_7_carbaguanine ⇌ Guanine + tRNA 7_aminomethyl_7_carbaguanine  (cytosol)
   Genes: 102587790 or 102587571

81. L-Arginyl-tRNA:protein arginyltransferase (R03862)
   L_Arginyl_tRNA(Arg) + Protein ⇌ tRNA(Arg) + L_Arginyl_protein  (cytosol)
   Genes: 102605228

82. Monocarboxylic acid amide amidohydrolase (R03909)
   H2O + Monocarboxylic acid amide ⇌ NH3 + Carboxylate  (cytosol)
   Genes: 102592174 and 102579686 and 107063080

83. Dolichyl-diphosphooligosaccharide:protein-L-asparagine (R04216)
   Dolichyl diphosphooligosaccharide + Protein asparagine ⇌ Dolichyl diphosphate + Glycoprotein with the oligosaccharide chain attached by N_glycosyl linkage to protein L_asparagine  (cytosol)
   Genes: 102599835 and 102601958

84. 4a-hydroxytetrahydrobiopterin hydro-lyase (R04734)
   4a_Hydroxytetrahydrobiopterin ⇌ H2O + Dihydrobiopterin  (cytosol)
   Genes: 102602253

85. R06083
   UDP_D_xylose + Xylan(n) ⇌ UDP + Xylan(n+1)  (cytosol)
   Genes: 102583574

86. R06200
   H2O + 1,4_beta_D_Glucan(n+2) ⇌ 1,4_beta_D_Glucan(n) + Cellobiose  (cytosol)
   Genes: 102589466 and 102579821

87. R06240
   Pectic acid(n+2) ⇌ G10113 + Pectic acid(n)  (cytosol)
   Genes: 102586644 and 102592779 and 102595189 and 102593229 and 102594149 and 102590902 and 102600354 and 102579376 and 102605687 and 102598232 and 102587929 and 102602394 and 102587591 and 102578838 and 102602669 and 102590126 and 102579461 and 102603970 and 102579138 and 102603003 and 102579462 and 102602135 and 102579934 and 102582513 and 102600031 and 102593528

88. rxn04769 (R06960)
   all_trans_Neurosporene → alpha_Zeacarotene  (cytosol)
   Genes: 102577922

89. Plastoquinol:oxidized-plastocyanin oxidoreductase (R08409)
   2 Oxidized plastocyanin + Plastoquinol_9 ⇌ 2 Reduced plastocyanin + Plastoquinone_9  (cytosol)
   Genes: 102577449

90. Plastoquinol:oxidized-plastocyanin oxidoreductase (R03817)
   Plastoquinol + 2 Oxidized plastocyanin ⇌ Plastoquinone + 2 Reduced plastocyanin  (cytosol)
   Genes: 102577449

91. 15-cis-phytoene:plastoquinone oxidoreductase (R09652)
   2 Plastoquinone + 15_cis_Phytoene ⇌ 2 Plastoquinol + 9,15,9'_tricis_zeta_Carotene  (cytosol)
   Genes: 102577582

92. [enzyme]-S-sulfanylcysteine:tRNA-uridine sulfurtransferase(ATP-hydrolysing) (R08700)
   ATP + tRNA uridine + [Enzyme]_S_sulfanylcysteine ⇌ AMP + Diphosphate + tRNA containing 2_thiouridine + [Enzyme]_cysteine  (cytosol)
   Genes: 102604997

93. tRNA uridine 5-carboxymethylaminomethyl modification (R08701)
   Reduced acceptor + Glycine + tRNA containing 2_thiouridine + Folinic acid ⇌ H2O + an oxidized electron carrier + Tetrahydrofolate + tRNA containing 5_carboxymethylaminomethyl_2_thiouridine  (cytosol)
   Genes: 102599251 or 102579005

94. NADH:ubiquinone oxidoreductase (R02166)
   an oxidized electron carrier + Ubiquinol ⇌ Reduced acceptor + Ubiquinone  (cytosol)
   Genes: 102603210 or 102588211

95. Squalene,hydrogen-donor:oxygen oxidoreductase (2,3-epoxidizing) (R02873)
   Oxygen + Reduced acceptor + Squalene ⇌ H2O + an oxidized electron carrier + (S)_2,3_Epoxysqualene  (cytosol)
   Genes: 102585235 and 102579136

96. UTP:monosaccharide-1-phosphate uridylyltransferase (R08845)
   UTP + alpha_D_Aldose 1_phosphate ⇌ Diphosphate + UDP_sugar  (cytosol)
   Genes: 102596087

97. UDP-N-acetyl-D-glucosamine:protein-O-beta-N-acetyl-D-glucosaminyl transferase (R09676)
   [Protein]_L_serine + UDP_N_acetyl_alpha_D_glucosamine ⇌ UDP + [Protein]_3_O_(N_acetyl_D_glucosaminyl)_L_serine  (cytosol)
   Genes: 102597898 and 102579515

98. 9-cis-epoxycarotenoid 11,12-dioxygenase (R09682)
   Oxygen + 9_cis_Epoxycarotenoid ⇌ Xanthoxin + 12'_apo_Carotenal  (cytosol)
   Genes: 102589614 and 102585426 and 102579540 and 102577733 and 102577783 and 102581808

99. (3R)-3-hydroxyacyl-CoA hydro-lyase (R09698)
   (3R)_3_Hydroxyacyl_CoA ⇌ H2O + trans_2,3_Dehydroacyl_CoA  (cytosol)
   Genes: 102584477

100. 3-isopropylmalate dehydrogenase (R10052)
   NAD+ + (2R,3S)_3_Isopropylmalate ⇌ NADH + H+ + CO2 + 4_Methyl_2_oxopentanoate  (cytosol)
   Genes: 102586564

101. methylsterol monooxygenase (R10057)
   3 NADH + 3 H+ + 3 Oxygen + 4,4_Dimethyl_5alpha_cholest_7_en_3beta_ol ⇌ 4 H2O + 3 NAD+ + 3beta_Hydroxy_4beta_methyl_5alpha_cholest_7_ene_4alpha_carboxylate  (cytosol)
   Genes: (102605717 and 102606141) or (102602168 and 102589817)

102. 4,4-dimethyl-5alpha-cholest-7-en-3beta-ol,NADPH:oxygen oxidoreductase (hydroxylating) (R10058)
   3 H+ + 3 NADPH + 3 Oxygen + 4,4_Dimethyl_5alpha_cholest_7_en_3beta_ol ⇌ 4 H2O + 3 NADP+ + 3beta_Hydroxy_4beta_methyl_5alpha_cholest_7_ene_4alpha_carboxylate  (cytosol)
   Genes: (102605717 and 102606141) or (102602168 and 102589817)

103. ATP:1D-myo-inositol-1,4,5-trisphosphate 3,6-phosphotransferase (R10065)
   2 ATP + D_myo_Inositol 1,4,5_trisphosphate ⇌ 2 ADP + 1D_myo_Inositol 1,3,4,5,6_pentakisphosphate  (cytosol)
   Genes: 102599548 and 102577543

104. R10953
   ATP + 1D_myo_Inositol 1,3,4,5_tetrakisphosphate ⇌ ADP + 1D_myo_Inositol 1,3,4,5,6_pentakisphosphate  (cytosol)
   Genes: 102599548 and 102577543

105. ent-kaurene oxidase (R10066)
   3 H+ + 3 NADPH + 3 Oxygen + ent_Kaurene ⇌ 4 H2O + 3 NADP+ + Kaur_16_en_18_oic acid  (cytosol)
   Genes: 102588924 and 102589573

106. ent-kaurenoic acid oxidase (R10067)
   3 H+ + 3 NADPH + 3 Oxygen + Kaur_16_en_18_oic acid ⇌ 4 H2O + 3 NADP+ + Gibberellin A12  (cytosol)
   Genes: 107057906 and 102579396 and 102595896 and 102603753 and 102580175 and 102595325

107. RXN-13191 (R10068)
   3 H+ + 3 NADPH + 3 Oxygen + Magnesium protoporphyrin monomethyl ester ⇌ 5 H2O + 3 NADP+ + Divinylprotochlorophyllide  (cytosol)
   Genes: 102600334

108. RXN-13397 (R10073)
   2 H+ + 2 NADPH + 2 Oxygen + Vetispiradiene ⇌ 3 H2O + 2 NADP+ + Solavetivone  (cytosol)
   Genes: 102603857

109. Cyanate aminohydrolase (R10079)
   H+ + HCO3 + Cyanate ⇌ NH3 + 2 CO2  (cytosol)
   Genes: 102578903

110. RXN-13398 (R10080)
   2 H+ + 2 NADPH + 2 Oxygen + Chlorophyllide ⇌ 3 H2O + 2 NADP+ + Chlorophyllide b  (cytosol)
   Genes: 102594460 and 102592765

111. 3-isopropylmalate dehydratase (R10170)
   (2R,3S)_3_Isopropylmalate ⇌ alpha_Isopropylmalate  (cytosol)
   Genes: (102602969 and 102581251) or 102596097

112. geranylgeranyl-diphosphate:geranylgeranyl-diphosphate geranylgeranyltransferase (15-cis-phytoene forming) (R10177)
   2 Geranylgeranyl diphosphate ⇌ 2 Diphosphate + 15_cis_Phytoene  (cytosol)
   Genes: 102589336 and 102603193 and 102593756 and 102587652

113. R07510
   15_cis_Phytoene ⇌ 9,9'_dicis_zeta_Carotene  (cytosol)
   Genes: 102577582

114. 9,9'-dicis-zeta-carotene:quinone oxidoreductase (R07511)
   2 Quinone + 9,9'_dicis_zeta_Carotene ⇌ 2 Hydroquinone + 7,9,7',9'_tetracis_Lycopene  (cytosol)
   Genes: 102598493

115. sn-glycerol 3-phosphate:quinone oxidoreductase (R00849)
   sn_Glycerol 3_phosphate + Quinone ⇌ Glycerone phosphate + Hydroquinone  (cytosol)

116. sn-glycerol 3-phosphate:ubiquinone oxidoreductase (R08657)
   Ubiquinone + sn_Glycerol 3_phosphate ⇌ Glycerone phosphate + Ubiquinol  (cytosol)

117. tRNA(adenine34) aminohydrolase (R10223)
   H2O + tRNA adenine ⇌ tRNA hypoxanthine[c] +NH3  (cytosol)
   Genes: 102593353

118. tRNA(Ala)-adenine37 aminohydrolase (R10231)
   H2O + tRNA(Ala) adenine ⇌ NH3 + tRNA(Ala) hypoxanthine  (cytosol)
   Genes: 102587689

119. S-adenosyl-L-methionine:L-histidine-[translation elongation factor 2] 2-[(3S)-3-amino-3-carboxypropyl]transferase (R10455)
   S_Adenosyl_L_methionine + L_Histidine_[translation elongation factor 2] ⇌ 5'_Methylthioadenosine + Peptide 2_(3_carboxy_3_aminopropyl)_L_histidine  (cytosol)
   Genes: 102581184

120. L-threonylcarbamoyladenylate:adenine in tRNA N6-L-threonylcarbamoyltransferase (R10648)
   tRNA adenine + L_Threonylcarbamoyladenylate ⇌ AMP + N6_L_Threonylcarbamoyladenine in tRNA  (cytosol)
   Genes: 102577518 and 102589203

121. R10669
   2 Oxygen + 6_Deoxocastasterone + 2 Reduced flavoprotein ⇌ 3 H2O + Castasterone + 2 Oxidized flavoprotein  (cytosol)
   Genes: 102603315 and 102599687

122. R10682
   3 Oxygen + 6_Deoxocastasterone + 3 Reduced flavoprotein ⇌ 4 H2O + Brassinolide + 3 Oxidized flavoprotein  (cytosol)
   Genes: 102603315 and 102599687

123. R10683
   3 Oxygen + 3 Reduced flavoprotein + 6_Deoxotyphasterol ⇌ 4 H2O + 3 Oxidized flavoprotein + 7_Oxatyphasterol  (cytosol)
   Genes: 102603315 and 102599687

124. acyl carrier protein synthase, mitochondrial (R10747)
   H2O + CoA ⇌ Adenosine 3',5'_bisphosphate + Pantetheine 4'_phosphate  (cytosol)
   Genes: 102580580

125. Adenosine 3',5'-bisphosphate 3'(2')-phosphohydrolase (R00188)
   H2O + Adenosine 3',5'_bisphosphate ⇌ AMP + Orthophosphate  (cytosol)
   Genes: (102581737 and 102599046 and 102583745 and 102597844) or 102580633 or 102601366

126. R10783
   NADH + H+ + 3_Hexenal ⇌ NAD+ + 3_Hexenol  (cytosol)
   Genes: 102577519 and 102597889 and 107060714

127. R10814
   H2O + 5'_Triphospho_[mRNA] ⇌ Orthophosphate + (5')ppPur_mRNA  (cytosol)
   Genes: 102600386 and 102584702 and 102600680

128. GTP:mRNA guanylyltransferase (R03828)
   GTP + (5')ppPur_mRNA ⇌ Diphosphate + G(5')pppPur_mRNA  (cytosol)
   Genes: 102600386 and 102584702 and 102600680

129. R10907
   NAD+ + beta_D_Glucose 6_phosphate ⇌ NADH + H+ + D_Glucono_1,5_lactone 6_phosphate  (cytosol)
   Genes: 102594145 and 102595038 and 102592547 and 102597484

130. R10948
   ATP + HCO3 ⇌ ADP + Carboxyphosphate  (cytosol)
   Genes: 102581397 or (102604705 and 102589678)

131. R10949
   NH3 + Carboxyphosphate ⇌ Orthophosphate + Carbamate  (cytosol)
   Genes: 102581397 or (102604705 and 102589678)

132. R10951
   ATP + 1_Phosphatidyl_D_myo_inositol ⇌ ADP + 1_Phosphatidyl_1D_myo_inositol 5_phosphate  (cytosol)
   Genes: 102588439 and 102587453 and 102598631 and 102589738 and 102599943 and 102579931 and 102580462

133. R10952
   H2O + 1_Phosphatidyl_1D_myo_inositol 4_phosphate ⇌ 1,2_Diacyl_sn_glycerol + 1D_myo_Inositol 1,4_bisphosphate  (cytosol)
   Genes: 102590316 and 102588383 and 102602093 and 102596402 and 102583742 and 102603424

134. R11043
   2 H+ + Oxygen + 2 Ferrocytochrome b5 + Oleoyl_CoA ⇌ 2 H2O + 2 Ferricytochrome b5 + Linoleoyl_CoA  (cytosol)
   Genes: 102579844 and 102596973 and 102597622 and 102598608 and 102598267 and 102579196 and 102597941 and 102600240 and 102581806 and 102580407 and 102598049 and 102593159 and 102584924 and 102585247 and 102579518

135. R11044
   2 H+ + Oxygen + Palmitoleoyl_CoA + 2 Ferrocytochrome b51 ⇌ 2 H2O + 2 Ferricytochrome b5 + (9Z,12Z)_Hexadeca_9,12_dienoyl_CoA  (cytosol)
   Genes: 102579844 and 102596973 and 102597622 and 102598608 and 102598267 and 102579196 and 102597941 and 102600240 and 102581806 and 102580407 and 102598049 and 102593159 and 102584924 and 102585247 and 102579518

136. R11096
   H+ + NADPH + 24_Methylenecholesterol ⇌ NADP+ + 24_epi_Campesterol  (cytosol)
   Genes: 102584296 and 102604696

137. R11097
   H+ + NADPH + Oxygen + 24_epi_Campesterol ⇌ 2 H2O + NADP+ + Brassicasterol  (cytosol)
   Genes: 102581211

138. R11104
   H2O + NADH ⇌ AMP + NMNH  (cytosol)
   Genes: 102597072

139. R11180
   H2O + Pseudouridine 5'_phosphate ⇌ Orthophosphate + Pseudouridine  (cytosol)
   Genes: 102605138 and 102580910 and 102605815

140. R11188
   H2O + Nucleoside 3',5'_bisphosphate ⇌ Orthophosphate + Nucleoside 5'_phosphate  (cytosol)
   Genes: 102580633

141. R11202
   H2O + [Wnt]_O_(9Z)_hexadec_9_enoyl_L_serine ⇌ [Wnt]_L_serine + (9Z)_Hexadecenoic acid  (cytosol)
   Genes: 102601268 and 102595229 and 102588184 and 102593635 and 102582457 and 102603554 and 102600035 and 102583822 and 102585052 and 102601254 and 102593311 and 107063135 and 102583137 and 102590678 and 102598683 and 102586239 and 102589517

142. RK0001
   (+)_7_Isojasmonic acid → (_)_Jasmonic acid  (cytosol)

143. L-tyrosine,NADPH:oxygen oxidoreductase (N-hydroxylating,decarboxylating) (R08656)
   2 H+ + 2 NADPH + 2 Oxygen + L_Tyrosine → 3 H2O + 2 NADP+ + CO2 + (Z)_4_Hydroxyphenylacetaldehyde oxime  (cytosol)

144. RK0007
   H2O + Diphosphate → H+ + 2 Orthophosphate  (cytosol)

145. 2-Propyn-1-al:NAD+ oxidoreductase (R02940)
   H2O + NAD+ + 2_Propynal → NADH + H+ + Propynoate  (cytosol)
   Genes: (102591315 and 102591095 and 102587253 and 102601322 and 102588058 and 102597448 and 102594797 and 102596127) or 102598345

146. reduced-riboflavin:NADP+ oxidoreductase (R05707)
   H+ + NADPH + Riboflavin → NADP+ + Reduced riboflavin  (cytosol)

147. R10859
   2_C_Methyl_D_erythritol 2,4_cyclodiphosphate + Reduced flavodoxin → H2O + 1_Hydroxy_2_methyl_2_butenyl 4_diphosphate + Oxidized flavodoxin  (cytosol)
   Genes: 102591285

148. RK0003
   Isochorismate → Salicylate  (cytosol)

149. cinnamyl-alcohol:NADP+ oxidoreductase (R03054)
   H+ + NADPH + Cinnamaldehyde ⇌ NADP+ + Cinnamyl alcohol  (cytosol)

150. NDP-glucose:D-fructose 2-alpha-D-glucosyltransferase (R07256)
   UDP_glucose + D_Fructose ⇌ UDP + Sucrose  (cytosol)

151. Acetyl-CoA:carbon-dioxide ligase (ADP-forming) (R04386)
   Acetyl_CoA + Carboxybiotin_carboxyl_carrier protein ⇌ Malonyl_CoA + Holo  (cytosol)
   Genes: (102584328 and 102583167) or 4099986 or 102586340

152. biotin-carboxyl-carrier-protein:carbon-dioxide ligase (ADP-forming) (R04385)
   ATP + HCO3 + Holo ⇌ ADP + Orthophosphate + Carboxybiotin_carboxyl_carrier protein  (cytosol)
   Genes: 102580744 or 102586340

153. (S)-2-Acetolactate pyruvate-lyase (carboxylating) (R04672)
   Thiamin diphosphate + (S)_2_Acetolactate ⇌ Pyruvate + 2_(alpha_Hydroxyethyl)thiamine diphosphate  (cytosol)
   Genes: (102588606 and 102595762 and 102594064) or (102600503 and 102581549)

154. (S)-2-Aceto-2-hydroxybutanoate pyruvate-lyase (carboxylating) (R04673)
   2_Oxobutanoate + 2_(alpha_Hydroxyethyl)thiamine diphosphate ⇌ Thiamin diphosphate + (S)_2_Aceto_2_hydroxybutanoate  (cytosol)
   Genes: (102588606 and 102595762 and 102594064) or (102600503 and 102581549)

155. R10996
   2_Oxobutanoate + Thiamin diphosphate ⇌ CO2 + 2_(alpha_Hydroxypropyl)thiamine diphosphate  (cytosol)
   Genes: (102580777 and 102601702 and 102587414 and 102587744 and 102581690 and 102582020) or 102584009

156. R10997
   Enzyme N6_(lipoyl)lysine + 2_(alpha_Hydroxypropyl)thiamine diphosphate ⇌ Thiamin diphosphate + Enzyme N6_(S_propyldihydrolipoyl)lysine  (cytosol)
   Genes: (102580777 and 102601702 and 102587414 and 102587744 and 102581690 and 102582020) or 102584009

157. R10998
   Propanoyl_CoA + Enzyme N6_(dihydrolipoyl)lysine ⇌ CoA + Enzyme N6_(S_propyldihydrolipoyl)lysine  (cytosol)
   Genes: 102589176

158. 2-Acetolactate pyruvate-lyase (carboxylating) (R03050)
   Pyruvate + 2_(alpha_Hydroxyethyl)thiamine diphosphate → Thiamin diphosphate + 2_Acetolactate  (cytosol)
   Genes: (102588606 and 102595762 and 102594064) or (102600503 and 102581549)

159. pyruvate:[dihydrolipoyllysine-residue (R01699)
   Pyruvate + Enzyme N6_(lipoyl)lysine ⇌ CO2 + [Dihydrolipoyllysine_residue acetyltransferase] S_acetyldihydrolipoyllysine  (cytosol)
   Genes: (102594416 and 102583771 and 102606109 and 102601242) or (102602262 and 102604284 and 102602122 and 102588815 and 102588566)

160. (R)-3-Amino-2-methylpropanoate:pyruvate aminotransferase (R02050)
   Pyruvate + (R)_3_Amino_2_methylpropanoate → L_Alanine + 2_Methyl_3_oxopropanoate  (cytosol)
   Genes: 102589300 and 102582419

161. 2-Methyl-3-oxopropanoate:NAD+ oxidoreductase (CoA-propanoylating) (R00922)
   NAD+ + CoA + 2_Methyl_3_oxopropanoate ⇌ NADH + H+ + CO2 + Propanoyl_CoA  (cytosol)

162. Propanoyl-CoA:acetyl-CoA C-acyltransferase (R04546)
   Propanoyl_CoA + Chenodeoxycholoyl_CoA ⇌ CoA + 3alpha,7alpha_Dihydroxy_5beta_cholestanoyl_CoA  (cytosol)
   Genes: 102578706 and 102589894

163. R10992
   L_Alanine + 2_Oxobutanoate ⇌ Pyruvate + (S)_2_Aminobutanoate  (cytosol)
   Genes: 102589300 and 102582419

164. R10991
   2_Oxoglutarate + (S)_2_Aminobutanoate ⇌ L_Glutamate + 2_Oxobutanoate  (cytosol)
   Genes: 102594516 and 102603093 and 102585781 and 102602757 and 102577883 and 102577847 and 102591763

165. L-glutamate:ferredoxin oxidoreductase (deaminating) (R10086)
   H2O + L_Glutamate + 2 Oxidized ferredoxin ⇌ NH3 + 2_Oxoglutarate + 2 H+ + 2 Reduced ferredoxin  (cytosol)
   Genes: 102600112

166. Hydrogen-sulfide:ferredoxin oxidoreductase (R03600)
   3 H2O + 6 Oxidized ferredoxin + Hydrogen selenide ⇌ 8 H+ + 6 Reduced ferredoxin + Selenite  (cytosol)
   Genes: 102601168

167. R11108
   2 H+ + Oxygen + Hexadecanoyl_[acp] + 2 Reduced ferredoxin ⇌ 2 H2O + 2 Oxidized ferredoxin + (4Z)_Hexadec_4_enoyl_[acyl_carrier protein]  (cytosol)
   Genes: 102594141 and 102599603 and 102601511 and 102592490 and 102592828 and 102593930 and 102577562 and 102606281 and 102604533 and 102603254 and 102594474

168. R11109
   2 H+ + Oxygen + Hexadecanoyl_[acp] + 2 Reduced ferredoxin ⇌ 2 H2O + 2 Oxidized ferredoxin + (6Z)_Hexadec_6_enoyl_[acyl_carrier protein]  (cytosol)
   Genes: 102594141 and 102599603 and 102601511 and 102592490 and 102592828 and 102593930 and 102577562 and 102606281 and 102604533 and 102603254 and 102594474

169. R10993
   L_Glutamate + ATP + (S)_2_Aminobutanoate ⇌ ADP + Orthophosphate + gamma_L_Glutamyl_L_2_aminobutyrate  (cytosol)
   Genes: 102600891

170. R10994
   ATP + Glycine + gamma_L_Glutamyl_L_2_aminobutyrate ⇌ ADP + Orthophosphate + Ophthalmate  (cytosol)
   Genes: 102589405

171. violaxanthin de-epoxidase (R10055)
   Violaxanthin + 2 Ascorbate ⇌ 2 H2O + Zeaxanthin + 2 Dehydroascorbate  (cytosol)
   Genes: 102588520

172. zeaxanthin epoxidase (R10070)
   2 NADH + 2 H+ + 2 Oxygen + Zeaxanthin ⇌ 2 H2O + 2 NAD+ + Violaxanthin  (cytosol)
   Genes: 102592281

173. zeaxanthin epoxidase (R10071)
   2 H+ + 2 NADPH + 2 Oxygen + Zeaxanthin ⇌ 2 H2O + 2 NADP+ + Violaxanthin  (cytosol)
   Genes: 102592281